Pantothenate and CoA biosynthesis in an organism or community that the file does not name
Subsystem of 1496.6007.PATRIC.KEGGprot.bhi (csbl/cdifficile_diet_interactions), a genome-scale metabolic model of an organism or community that the file does not name. It holds 13 reactions and 13 genes.
The model file names no subsystems; reactions are grouped by the subsystem or pathway that their identifiers have in BiGG, VMH, KEGG or MetaCyc, so a group may be only a fragment of its pathway.
The model names genes by KEGG entries, such as cdf:CD630_01880. These are probably homologs, not this organism's own genes.

1. (R)-Pantoate:NADP+ 2-oxidoreductase (rxn37906_c), EC 1.1.1.169
   Pantoate + NADP <=> 2-Dehydropantoate + NADPH + H+  (cytosol)
   Genes: cdf:CD630_01880

2. 3-CH3-2-OXOBUTANOATE-OH-CH3-XFER-RXN (rxn30578_c), EC 2.1.2.11
   H2O + 3-Methyl-2-oxobutanoate + 5-10-Methylenetetrahydrofolate <=> Tetrahydrofolate + 2-Dehydropantoate  (cytosol)
   Genes: cdf:CD630_15130

3. CoA:apo-[acyl-carrier-protein] pantetheinephosphotransferase (rxn06023_c), EC 2.7.8.-, 2.7.8.7
   apo-ACP + CoA <=> Adenosine 3-5-bisphosphate + ACP  (cytosol)
   Genes: cdc:CD196_3256 or ahg:AHOG_18560

4. Acetolactate Synthase (rxn33164_c), EC 2.2.1.6
   2 Pyruvate + H+ => CO2 + ALCTT  (cytosol)
   Genes: cdf:CD630_15660

5. 2,3-Dihydroxy-3-Methylbutanoate:Nadp+ Oxidoreductase (Isomerizing) (rxn33637_c), EC 1.1.1.86
   ALCTT + NADPH + H+ <=> 2,3-Dihydroxy-isovalerate + NADP  (cytosol)
   Genes: cdf:CD630_15650

6. 2,3-Dihydroxy-3-methylbutanoate hydro-lyase (rxn32553_c), EC 4.2.1.9
   2,3-Dihydroxy-isovalerate => 3-Methyl-2-oxobutanoate + H2O  (cytosol)
   Genes: cdf:CD630_20140

7. ATP:pantothenate 4'-phosphotransferase (rxn02128_c), EC 2.7.1.33, 2.7.1.34
   Pantetheine + ATP <=> Phosphopantetheine + ADP + H+  (cytosol)
   Genes: cdc:CD196_3346

8. Pantetheine-Phosphate Adenylyltransferase (rxn32643_c), EC 2.7.7.3
   ATP + Phosphopantetheine => PPi + Dephospho-CoA  (cytosol)
   Genes: cdf:CD630_25580

9. Dephospho-Coa Kinase (rxn33067_c), EC 2.7.1.24
   Dephospho-CoA + ATP => ADP + CoA + H+  (cytosol)
   Genes: cdf:CD630_11290 or svi:Svir_25920

10. ATP:pantothenate 4'-phosphotransferase (rxn12510_c), EC 2.7.1.33
   ATP + PAN <=> ADP + H+ + 4-phosphopantothenate  (cytosol)
   Genes: cdc:CD196_3346

11. (R)-4'-Phosphopantothenate:L-Cysteine Ligase (rxn09177_c), EC 6.3.2.5
   4-phosphopantothenate + CTP + L-Cysteine => PPi + CMP + 2 H+ + (R)-4'-Phosphopantothenoyl-L-cysteine  (cytosol)
   Genes: gac:GACE_1883 or cdf:CD630_25870

12. N-[(R)-4'-Phosphopantothenoyl]-L-cysteine carboxy-lyase (rxn02341_c), EC 4.1.1.36
   (R)-4'-Phosphopantothenoyl-L-cysteine + H+ => Phosphopantetheine + CO2  (cytosol)
   Genes: gac:GACE_1883 or cdf:CD630_25870

13. ATP:pantothenate 4'-phosphotransferase (rxn03047_c), EC 2.7.1.33
   N-Pantothenoylcysteine + ATP <=> ADP + H+ + (R)-4'-Phosphopantothenoyl-L-cysteine  (cytosol)
   Genes: cdc:CD196_3346

Genes: cdf:CD630_15650, cdf:CD630_20140, cdf:CD630_01880, gac:GACE_1883, cdf:CD630_25870, cdc:CD196_3256, ahg:AHOG_18560, cdf:CD630_11290, svi:Svir_25920, cdf:CD630_25580, cdf:CD630_15130, cdf:CD630_15660, cdc:CD196_3346